Eubacterium_rectale_M104_1_kbase_refined (hzauzqy/Exogenous-Nutrients): Terpenoid backbone biosynthesis
Organism: an organism or community that the file does not name
15 reactions and 8 genes.

1. 1-deoxy-D-xylulose 5-phosphate synthase (DXPS), EC 2.2.1.7
   Glyceraldehyde 3-phosphate + proton + Pyruvate => Carbon dioxide + 1-deoxy-D-xylulose 5-phosphate  (cytosol)
   Genes: Eubacterium_rectale_M104_1.fna_assembly.RAST.CDS.3200

2. 1-deoxy-D-xylulose reductoisomerase, reversible (DXPRIr)
   1-deoxy-D-xylulose 5-phosphate + proton + Nicotinamide adenine dinucleotide phosphate - reduced <=> 2-C-methyl-D-erythritol 4-phosphate + Nicotinamide adenine dinucleotide phosphate  (cytosol)
   Genes: Eubacterium_rectale_M104_1.fna_assembly.RAST.CDS.2853

3. 2-C-methyl-D-erythritol 4-phosphate cytidylyltransferase (MEPCT), EC 2.7.7.60
   2-C-methyl-D-erythritol 4-phosphate + CTP + proton => 4-(cytidine 5-diphospho)-2-C-methyl-D-erythritol + Diphosphate  (cytosol)
   Genes: Eubacterium_rectale_M104_1.fna_assembly.RAST.CDS.2309

4. 4-(cytidine 5-diphospho)-2-C-methyl-D-erythritol kinase (CDPMEK), EC 2.7.1.148
   4-(cytidine 5-diphospho)-2-C-methyl-D-erythritol + ATP => 2-phospho-4-(cytidine 5-diphospho)-2-C-methyl-D-erythritol + ADP + proton  (cytosol)
   Genes: Eubacterium_rectale_M104_1.fna_assembly.RAST.CDS.2184

5. 2-C-methyl-D-erythritol 2,4-cyclodiphosphate synthase (MECDPS), EC 4.6.1.12
   2-phospho-4-(cytidine 5-diphospho)-2-C-methyl-D-erythritol => 2-C-methyl-D-erythritol 2,4-cyclodiphosphate + CMP  (cytosol)
   Genes: Eubacterium_rectale_M104_1.fna_assembly.RAST.CDS.1691

6. 2C-methyl-D-erythritol 2,4 cyclodiphosphate dehydratase (MECDPDH2)
   2-C-methyl-D-erythritol 2,4-cyclodiphosphate + Nicotinamide adenine dinucleotide - reduced => 1-hydroxy-2-methyl-2-(E)-butenyl 4-diphosphate + Water + Nicotinamide adenine dinucleotide  (cytosol)

7. 1-hydroxy-2-methyl-2-(E)-butenyl 4-diphosphate reductase (dmpp) (DMPPS), EC 1.17.1.2
   1-hydroxy-2-methyl-2-(E)-butenyl 4-diphosphate + proton + Nicotinamide adenine dinucleotide - reduced => Dimethylallyl diphosphate + Water + Nicotinamide adenine dinucleotide  (cytosol)
   Genes: Eubacterium_rectale_M104_1.fna_assembly.RAST.CDS.2771

8. isopentenyl-diphosphateNAD(P)+ oxidoreductase (IPDPS2)
   1-hydroxy-2-methyl-2-(E)-butenyl 4-diphosphate + proton + Nicotinamide adenine dinucleotide phosphate - reduced => Water + Isopentenyl diphosphate + Nicotinamide adenine dinucleotide phosphate  (cytosol)
   Genes: Eubacterium_rectale_M104_1.fna_assembly.RAST.CDS.2771

9. geranylgeranyltranstransferase (GGTT), EC 2.5.1.81
   2-trans,6-trans,10-trans-geranylgeranyl diphosphate(3-) + Isopentenyl diphosphate => all-trans-Pentaprenyl diphosphate + Diphosphate  (cytosol)
   Genes: Eubacterium_rectale_M104_1.fna_assembly.RAST.CDS.2754

10. trans-pentaprenyltranstransferase (PPTT), EC 2.5.1.-
   Isopentenyl diphosphate + all-trans-Pentaprenyl diphosphate => all-trans-Hexaprenyl diphosphate + Diphosphate  (cytosol)
   Genes: Eubacterium_rectale_M104_1.fna_assembly.RAST.CDS.2754

11. trans-hexaprenyltranstransferase (HEXTT), EC 2.5.1.-
   all-trans-Hexaprenyl diphosphate + Isopentenyl diphosphate => all-trans-Heptaprenyl diphosphate + Diphosphate  (cytosol)
   Genes: Eubacterium_rectale_M104_1.fna_assembly.RAST.CDS.2754

12. all-trans-Heptaprenyltransferase (HETT)
   all-trans-Heptaprenyl diphosphate + Isopentenyl diphosphate => all-trans-Octaprenyl diphosphate + Diphosphate  (cytosol)

13. di-trans,poly-cis-Decaprenyl-diphosphate:isopentenyl-diphosphate (IPDPUPT)
   7 Isopentenyl diphosphate + trans,trans,cis-Geranylgeranyl diphosphate => 7 Diphosphate + Undecaprenyl diphosphate  (cytosol)

14. prenyl transferase (PREN)
   Farnesyl diphosphate + 4 Isopentenyl diphosphate => all-trans-Heptaprenyl diphosphate + 4 Diphosphate  (cytosol)
   Genes: Eubacterium_rectale_M104_1.fna_assembly.RAST.CDS.2754

15. 1-Deoxy-D-xylulose kinase (DXYLK), EC 2.7.1
   ATP + 1-deoxy-D-xylulose => ADP + 1-deoxy-D-xylulose 5-phosphate + proton  (cytosol)
   Genes: Eubacterium_rectale_M104_1.fna_assembly.RAST.CDS.845